. (ModelSEED/MicrobiomeNotebooks), a genome-scale metabolic model of an organism or community that the file does not name: subsystems with one or two reactions
The model file names no subsystems; reactions are grouped by the subsystem or pathway that their identifiers have in BiGG, VMH, KEGG or MetaCyc, so a group may be only a fragment of its pathway.

methylglyoxal degradation VI
1. (R)-Propane-1,2-diol:NAD+ oxidoreductase, EC 1.1.1.77
   NAD + (R)-1,2-Propanediol <=> NADH + H+ + D-Lactaldehyde  (cytosol)
   Genes: DMFJNH_07990

superpathway of (Kdo)2-lipid A biosynthesis
1. D-arabinose-5-phosphate aldose-ketose-isomerase, EC 5.3.1.13
   D-Arabinose5-phosphate <=> D-Ribulose5-phosphate  (cytosol)
   Genes: DMFJNH_05435

D-arabinose degradation II
1. D-arabinose aldose-ketose-isomerase, EC 5.3.1.3
   D-Arabinose <=> D-Ribulose  (cytosol)
   Genes: DMFJNH_20945

Taurine and hypotaurine metabolism
1. ATP:acetate phosphotransferase, EC 2.7.2.1, 2.7.2.15
   ATP + Acetate <=> ADP + Acetylphosphate  (cytosol)
   Genes: DMFJNH_07570
2. acetyl-CoA:phosphate acetyltransferase, EC 2.3.1.8
   Phosphate + Acetyl-CoA <=> CoA + Acetylphosphate  (cytosol)
   Genes: DMFJNH_07565

2-deoxy-D-glucose 6-phosphate degradation
1. 2-deoxy-D-gluconate 3-dehydrogenase, EC 1.1.1.125
   NAD + 2-Deoxy-D-gluconate <=> NADH + H+ + 3-Dehydro-2-deoxy-D-gluconate  (cytosol)
   Genes: DMFJNH_05070

Inositol phosphate metabolism
1. 1D-myo-Inositol 1-phosphate phosphohydrolase, EC 3.1.3.25
   H2O + Inositol 1-phosphate => Phosphate + L-Inositol  (cytosol)
   Genes: DMFJNH_02785
2. 1D-myo-Inositol 4-phosphate phosphohydrolase, EC 3.1.3.25
   H2O + Inositol 4-phosphate => Phosphate + L-Inositol  (cytosol)
   Genes: DMFJNH_02785

Steroid hormone biosynthesis
1. Estrone 3-sulfate sulfohydrolase, EC 3.1.6.1, 3.1.6.2
   H2O + Estrone 3-sulfate <=> Sulfate + H+ + Estrone  (cytosol)
   Genes: DMFJNH_04305 or DMFJNH_04480 or DMFJNH_04525 or DMFJNH_04545 or DMFJNH_04550 or DMFJNH_04560 or DMFJNH_04780 or DMFJNH_05575 or DMFJNH_06400 or DMFJNH_06405 or DMFJNH_06410 or DMFJNH_06415 or DMFJNH_13525 or DMFJNH_14125 or DMFJNH_19300 or DMFJNH_22915 or DMFJNH_23035 or DMFJNH_23045 or DMFJNH_23105 or DMFJNH_24730

L-lysine biosynthesis I
1. L-Aspartate-4-semialdehyde hydro-lyase (adding pyruvate and cyclizing), EC 4.2.1.52
   Pyruvate + L-Aspartate4-semialdehyde => 2 H2O + H+ + Dihydrodipicolinate  (cytosol)
   Genes: DMFJNH_18620

Carbon fixation in photosynthetic organisms
1. Sedoheptulose 1,7-bisphosphate D-glyceraldehyde-3-phosphate-lyase, EC 4.1.2.-, 4.1.2.13
   Sedoheptulose 1,7-bisphosphate <=> Glycerone-phosphate + D-Erythrose4-phosphate  (cytosol)
   Genes: DMFJNH_23405 or DMFJNH_02960 or DMFJNH_23230
2. D-Fructose 6-phosphate:D-glyceraldehyde-3-phosphate glycolaldehyde transferase, EC 2.2.1.1
   D-fructose-6-phosphate + Glyceraldehyde3-phosphate <=> D-Xylulose5-phosphate + D-Erythrose4-phosphate  (cytosol)
   Genes: DMFJNH_15920 or DMFJNH_21375 or DMFJNH_21370 or DMFJNH_21375

Aminobenzoate degradation
1. Acylamide aminohydrolase, EC 3.5.1.4
   H2O + Benzamide => NH3 + Benzoate  (cytosol)
   Genes: DMFJNH_18730
2. 4-Nitrophenyl phosphate phosphohydrolase, EC 3.1.3.1, 3.1.3.2, 3.1.3.41
   H2O + 4-Nitrophenyl phosphate => Phosphate + PNP  (cytosol)
   Genes: DMFJNH_04130 or DMFJNH_07645 or DMFJNH_11260

Lipoic acid metabolism
1. ATP:lipoate adenylyltransferase, EC 2.7.7.63
   ATP + Lipoate => PPi + Lipoyl-AMP  (cytosol)
   Genes: DMFJNH_15740
2. ATP:lipoate adenylyltransferase, EC 2.7.7.63
   ATP + (R)-Lipoic acid => PPi + Lipoyl-AMP  (cytosol)
   Genes: DMFJNH_15740

superoxide radicals degradation
1. Superoxide:superoxide oxidoreductase, EC 1.15.1.1
   O2 + H2O2 => 2 H+ + 2 O2-  (cytosol)
   Genes: DMFJNH_19870 or DMFJNH_19870

rubber biosynthesis
1. Farnesyl diphosphate:Isopentenyl diphosphate farnesyl cistransferase, EC 2.5.1.-
   Isopentenyldiphosphate + Farnesyldiphosphate => PPi + H+ + trans,trans,cis-Geranylgeranyl diphosphate  (cytosol)
   Genes: DMFJNH_07735

Sulfur metabolism
1. 3'-Phospho-5'-adenylyl sulfate 3'-phosphohydrolase, EC 3.1.3.7
   H2O + 3-phosphoadenylylsulfate => Phosphate + APS  (cytosol)
   Genes: DMFJNH_16230
2. adenosine 3',5'-bisphosphate,sulfite:oxidized-thioredoxin oxidoreductase (3'-phosphoadenosine-5'-phosphosulfate -forming), EC 1.8.4.8
   3-phosphoadenylylsulfate + trdrd => Adenosine 3-5-bisphosphate + H+ + Sulfite + trdox  (cytosol)
   Genes: DMFJNH_00430 or DMFJNH_13330 or DMFJNH_15355 or DMFJNH_15360 or DMFJNH_16120 or DMFJNH_19065 or DMFJNH_19715 or DMFJNH_22065 or DMFJNH_24710

Glutathione metabolism
1. L-cysteinylglycine dipeptidase, EC 3.4.11.1, 3.4.11.2, 3.4.11.23
   H2O + Cys-Gly <=> Glycine + L-Cysteine  (cytosol)
   Genes: DMFJNH_00240 or DMFJNH_17590 or DMFJNH_23945 or DMFJNH_09580 or DMFJNH_23000
2. Glutathione:hydrogen-peroxide oxidoreductase, EC 1.11.1.9
   H2O2 + 2 GSH => 2 H2O + Oxidized glutathione  (cytosol)
   Genes: DMFJNH_09110

heterolactic fermentation
1. rxn11040, EC 1.1.1.343, 1.1.1.44
   NAD + 6-Phospho-D-gluconate => NADH + CO2 + D-Ribulose5-phosphate  (cytosol)
   Genes: DMFJNH_16805

Tyrosine metabolism
1. 4-fumarylacetoacetate fumarylhydrolase, EC 3.7.1.2
   H+ + Fumarate + Acetoacetate <=> H2O + Fumarylacetoacetate  (cytosol)
   Genes: DMFJNH_08640
2. L-tyrosine carboxy-lyase (tyramine-forming), EC 4.1.1.25, 4.1.1.28
   H+ + L-Tyrosine => Tyramine + CO2  (cytosol)

D-Alanine metabolism
1. alanine racemase, EC 5.1.1.1
   L-Alanine <=> D-Alanine  (cytosol)
   Genes: DMFJNH_09875
2. D-AlanineD-Alanine ligase (ADP-forming), EC 6.3.2.4
   ATP + 2 D-Alanine => ADP + Phosphate + H+ + Ala-Ala  (cytosol)
   Genes: DMFJNH_07670

superpathway of methylglyoxal degradation
1. D-lactate dehydrogenase, EC 1.1.-.-, 1.1.2.4, 1.1.5.-
   D-Lactate + Ubiquinone-8 => Pyruvate + Ubiquinol-8  (cytosol)
   Genes: DMFJNH_22760

aerobic respiration I (cytochrome c)
1. dihydronicotinamide adenine dinucleotide-coenzyme Q reductase, EC 1.6.5.2, 1.6.5.3, 1.6.5.9
   NADH + H+ + Ubiquinone-8 => NAD + Ubiquinol-8  (cytosol)
   Genes: DMFJNH_22495
2. fumarate reductase complex (i.e. FRD, involved in anaerobic respiration, repressed in aerobic respiration), EC 1.3.5.1, 1.3.99.1
   Succinate + Ubiquinone-8 => Fumarate + Ubiquinol-8  (cytosol)
   Genes: DMFJNH_04290 and DMFJNH_04290 and DMFJNH_04285 and DMFJNH_04295 and DMFJNH_04295

vancomycin resistance I
1. D-Ala-D-Ala dipeptidase, EC 3.4.13.22, 3.4.17.14
   H2O + Ala-Ala <=> 2 D-Alanine  (cytosol)
   Genes: DMFJNH_04050

acetoin degradation
1. acetyl-CoA:acetoin O-acetyltransferase, EC 2.3.1.190
   NAD + CoA + ACTN <=> NADH + Acetyl-CoA + H+ + Acetaldehyde  (cytosol)
   Genes: DMFJNH_15750 and DMFJNH_15750

ophiobolin F biosynthesis
1. geranylgeranyl-diphosphate:isopentenyl-diphosphate transtransferase, EC 2.5.1.81
   Isopentenyldiphosphate + Geranylgeranyl diphosphate => PPi + H+ + pendp  (cytosol)
   Genes: DMFJNH_05220

enterobacterial common antigen biosynthesis
1. UDP-N-acetyl-D-glucosamine:undecaprenyl-phosphate N-acetyl-D-glucosamine phosphotransferase, EC 2.7.8.33
   UDP-N-acetylglucosamine + Undecaprenylphosphate <=> UMP + Undecaprenyl diphospho N-acetyl-glucosamine  (cytosol)
   Genes: DMFJNH_14810 or DMFJNH_03455 or DMFJNH_13090 or DMFJNH_20160

phenylmercury acetate degradation
1. Hg:NADP+ oxidoreductase, EC 1.16.1.1
   NADP + Hg <=> NADPH + H+ + Hg2+  (cytosol)
   Genes: DMFJNH_02390 or DMFJNH_22520 or DMFJNH_22580

L-methionine salvage from L-homocysteine
1. S-methylmethionine homocysteine transmethylase, EC 2.1.1.10
   Homocysteine + S-Methyl-L-methionine <=> 2 L-Methionine + H+  (cytosol)
   Genes: DMFJNH_21795

beta-Alanine metabolism
1. L-aspartate 1-carboxy-lyase (beta-alanine-forming), EC 4.1.1.11, 4.1.1.15
   L-Aspartate + H+ => CO2 + beta-Alanine  (cytosol)
   Genes: DMFJNH_10975
2. (R)-Pantoate:beta-alanine ligase (AMP-forming), EC 6.3.2.1
   ATP + beta-Alanine + Pantoate => PPi + AMP + 2 H+ + PAN  (cytosol)
   Genes: DMFJNH_10970

pyruvate to cytochrome bo oxidase electron transfer
1. pyruvic (cytochrome b1) dehydrogenase, EC 1.2.2.2, 1.2.5.1
   H2O + Pyruvate + Ubiquinone-8 => CO2 + Acetate + Ubiquinol-8  (cytosol)
   Genes: DMFJNH_24090

long-chain fatty acid activation
1. acyl-coenzyme A ligase, EC 6.2.1.3
   ATP + CoA + ocdca => PPi + AMP + H+ + strcoa  (cytosol)
   Genes: DMFJNH_00060 or DMFJNH_02685 or DMFJNH_06755 or DMFJNH_16785 or DMFJNH_19680 or DMFJNH_21450
2. acyl-coenzyme A ligase, EC 6.2.1.3
   ATP + CoA + Myristic acid => PPi + AMP + H+ + Myristoyl-CoA  (cytosol)
   Genes: DMFJNH_00060 or DMFJNH_02685 or DMFJNH_06755 or DMFJNH_16785 or DMFJNH_19680 or DMFJNH_21450

Carbon fixation pathways in prokaryotes
1. Succinate:(acceptor) oxidoreductase, EC 1.3.99.1
   FAD + Succinate + H+ => Fumarate + FADH2  (cytosol)
   Genes: DMFJNH_04290 and DMFJNH_04295

Glycerolipid metabolism
1. Glycerol:NAD+ oxidoreductase, EC 1.1.1.-, 1.1.1.1, 1.1.1.21
   NAD + Glycerol <=> NADH + H+ + D-Glyceraldehyde  (cytosol)
   Genes: DMFJNH_20570

Styrene degradation
1. AMID5, EC 3.5.1.4
   H2O + Acrylamide => NH3 + Acrylate  (cytosol)
   Genes: DMFJNH_18730

superpathway of histidine, purine, and pyrimidine biosynthesis
1. (S)-dihydroorotate:quinone oxidoreductase, EC 1.3.3.1, 1.3.5.2
   S-Dihydroorotate + Ubiquinone-8 => Orotate + Ubiquinol-8  (cytosol)
   Genes: DMFJNH_18140 or DMFJNH_18645

9-decynoate biosynthesis
1. acyl-[acyl-carrier-protein] synthetase  (n-C10:0), EC 6.2.1.20
   ATP + Decanoate + ACP => PPi + AMP + H+ + Decanoyl-ACP  (cytosol)
   Genes: DMFJNH_05705 or DMFJNH_21455 or DMFJNH_21470

muropeptide degradation
1. L-alanyl-gamma-glutamate epimerase, EC 5.1.1.-, 5.1.1.20
   L-alanine-D-glutamate <=> L-alanine-L-glutamate  (cytosol)
   Genes: DMFJNH_21190

sedoheptulose bisphosphate bypass
1. ATP:Sedoheptulose 7-phosphate 1-phosphotransferase, EC 2.7.1.11
   ATP + Sedoheptulose7-phosphate => ADP + H+ + Sedoheptulose 1,7-bisphosphate  (cytosol)
   Genes: DMFJNH_02980 or DMFJNH_05690 or DMFJNH_26035

superpathway of purine nucleotides de novo biosynthesis II
1. glycinamide ribonucleotide transformylase, EC 2.1.2.-
   ATP + Formate + GAR => ADP + Phosphate + H+ + N-Formyl-GAR  (cytosol)
   Genes: DMFJNH_19580

pentose phosphate pathway (oxidative branch) I
1. D-glucose-6-phosphate:NADP+ 1-oxidoreductase, EC 1.1.1.363, 1.1.1.49
   NADP + D-glucose-6-phosphate => NADPH + H+ + 6-phospho-D-glucono-1-5-lactone  (cytosol)
   Genes: DMFJNH_16810

Sphingolipid metabolism
1. Palmitoyl-CoA:L-serine C-palmitoyltransferase (decarboxylating), EC 2.3.1.50
   L-Serine + H+ + Palmitoyl-CoA => CoA + CO2 + 3-Dehydrosphinganine  (cytosol)
   Genes: DMFJNH_18755

lactate biosynthesis (archaea)
1. RXN-8075
   Glyceraldehyde3-phosphate => Phosphate + enolaldehyde  (cytosol)
   Genes: DMFJNH_08885

thiazole biosynthesis II (aerobic bacteria)
1. thiazole synthase, EC 2.8.1.10
   1-deoxy-D-xylulose5-phosphate + Iminoglycine + C-terminal Gly-NH-CH(2)-C(O)SH residue => 2 H2O + H+ + (2R,5Z)-4-methyl-5-[2-(phosphonatooxy)ethylidene]-2,5-dihydro-1,3-thiazole-2-carboxylate + C-terminal Gly-Gly residue  (cytosol)
   Genes: DMFJNH_19890
2. ATP:[ThiS] adenylyltransferase, EC 2.7.7.73, 2.7.7.M15
   ATP + C-terminal Gly-Gly residue => PPi + Adenylated-ThiS-Proteins  (cytosol)
   Genes: DMFJNH_19905

pyruvate fermentation to acetate and lactate I
1. pyruvate:NAD+ 2-oxidoreductase (CoA-acetylating), EC 1.2.1.-, 1.2.1.M10, 1.2.4.1
   NAD + CoA + Pyruvate => NADH + CO2 + Acetyl-CoA  (cytosol)
   Genes: DMFJNH_04825

superpathway of branched chain amino acid biosynthesis
1. (R)-2,3-Dihydroxy-3-methylbutanoate:NADP+ oxidoreductase (isomerizing), EC 1.1.1.86
   NADP + (2R)-2,3-dihydroxy-3-methylbutanoate <=> NADPH + H+ + (2S)-2-hydroxy-2-methyl-3-oxobutanoate  (cytosol)
   Genes: DMFJNH_13580 or DMFJNH_26095

ATP biosynthesis
1. F(1)-ATPase, EC 3.6.3.14, 7.1.2.2
   ADP [cytosol] + Phosphate [cytosol] + 4 H+ [extracellular] <=> H2O [cytosol] + ATP [cytosol] + 3 H+ [cytosol]
   Genes: DMFJNH_21085 or DMFJNH_21060 or DMFJNH_21065 or DMFJNH_21090 or DMFJNH_21080 or DMFJNH_21075 or DMFJNH_21070

superpathway of fucose and rhamnose degradation
1. RXN0-5306, EC 5.1.3.-, 5.1.3.32
   alpha-L-Rhamnose <=> beta-L-Rhamnose  (cytosol)
   Genes: DMFJNH_07445 or DMFJNH_10260 or DMFJNH_20960
2. RXN0-5298, EC 5.1.3.-, 5.1.3.29
   6-deoxy-alpha-L-galactopyranose <=> 6-deoxy-beta-L-galactopyranose  (cytosol)
   Genes: DMFJNH_07445 or DMFJNH_20960

thiamine diphosphate biosynthesis I (E. coli)
1. thiamin phosphate synthase, EC 2.5.1.3
   2 H+ + 4-Amino-2-methyl-5-diphosphomethylpyrimidine + (2R,5Z)-4-methyl-5-[2-(phosphonatooxy)ethylidene]-2,5-dihydro-1,3-thiazole-2-carboxylate => CO2 + PPi + Thiamine phosphate  (cytosol)
   Genes: DMFJNH_19885

biotin biosynthesis II
1. L-lysine:8-amino-7-oxononanoate aminotransferase, EC 2.6.1.105
   L-Lysine + 8-Amino-7-oxononanoate <=> 7-8-Diaminononanoate + Allysine  (cytosol)
   Genes: DMFJNH_21990

thiazole biosynthesis I (facultative anaerobic bacteria)
1. [c0], EC 4.1.99.19
   NADPH + S-Adenosyl-L-methionine + L-Tyrosine => NADP + L-Methionine + p-Cresol + 5'-Deoxyadenosine + Iminoglycine  (cytosol)
   Genes: DMFJNH_19900

methylerythritol phosphate pathway I
1. [c0], EC 1.17.7.3
   H2O + 1-Hydroxy-2-methyl-2-butenyl 4-diphosphate + Oxidized-flavodoxins <=> 2 H+ + 2-C-methyl-D-erythritol2-4-cyclodiphosphate + Reduced-flavodoxins  (cytosol)
   Genes: DMFJNH_01515

UDP-N-acetyl-beta-L-fucosamine biosynthesis
1. UDP-2-acetamido-2,6-dideoxy-beta-L-talose 2-epimerase, EC 5.1.3.28
   UDP-2-acetamido-2,6-dideoxy-beta-L-talose <=> UDP-2-acetamido-2,6-dideoxy-L-galactose(2-)  (cytosol)
   Genes: DMFJNH_20225

lipoate biosynthesis and incorporation III (Bacillus)
1. octanoyl:GcvH transferase, EC 2.3.1.181
   Octanoyl-ACP + Gcv-H <=> H+ + ACP + N(6)-octanoyl-L-lysine residue  (cytosol)
   Genes: DMFJNH_17725

mycobacterial sulfolipid biosynthesis
1. [c0], EC 2.8.2.37
   3-phosphoadenylylsulfate + TRHL => Adenosine 3-5-bisphosphate + H+ + 2-O-sulfo-alpha,alpha-trehalose  (cytosol)
   Genes: DMFJNH_16255

thioredoxin pathway
1. NADPH-thioredoxin reductase, EC 1.8.1.9
   NADP + Red-Thioredoxin <=> NADPH + H+ + Ox-Thioredoxin  (cytosol)
   Genes: DMFJNH_11110

glycogen degradation I
1. maltodextrin phosphorylase, EC 2.4.1.1
   Phosphate + Maltotetraose <=> Glucose-1-phosphate + Amylotriose  (cytosol)
   Genes: DMFJNH_02990 or DMFJNH_21050

thiazole component of thiamine diphosphate biosynthesis I
1. cysteine:[ThiI sulfur-carrier protein]-L-cysteine sulfurtransferase desulfurase
   L-Cysteine + Sulfur-Carrier-Proteins-ThiI => L-Alanine + C15812  (cytosol)
   Genes: DMFJNH_05960

archaetidylinositol biosynthesis
1. [c0], EC 2.7.8.39
   Inositol 3-phosphate + 5'-O-[({[(2S)-2,3-bis{[(3R,7R,11R)-3,7,11,15-tetramethylhexadecyl]oxy}propoxy]phosphinato}oxy)phosphinato]cytidine => CMP + H+ + (2S)-2,3-bis{[(3R,7R,11R)-3,7,11,15-tetramethylhexadecyl]oxy}propyl (1S,2R,3S,4S,5R,6R)-2,3,4,6-tetrahydroxy-5-(phosphonatooxy)cyclohexyl phosphate  (cytosol)
   Genes: DMFJNH_22425
2. [c0]
   H2O + (2S)-2,3-bis{[(3R,7R,11R)-3,7,11,15-tetramethylhexadecyl]oxy}propyl (1S,2R,3S,4S,5R,6R)-2,3,4,6-tetrahydroxy-5-(phosphonatooxy)cyclohexyl phosphate => Phosphate + 2,3-O-diphytanyl-sn-glycero-1-phospho-myo-inositol  (cytosol)
   Genes: DMFJNH_22425

tetrahydromethanopterin biosynthesis
1. [c0], EC 4.3.2.-
   4-(beta-D-ribofuranosyl)-N-succinylaminobenzene 5'-phosphate <=> Fumarate + (1S)-1-(4-aminophenyl)-1,4-anhydro-5-O-phosphonato-D-ribitol  (cytosol)
   Genes: DMFJNH_08580

phosphopantothenate biosynthesis III (archaebacteria)
1. [c0], EC 2.1.2.11
   H2O + 3-Methyl-2-oxobutanoate + 5,10-Methylenetetrahydromethanopterin <=> 2-Dehydropantoate + H4MPT  (cytosol)
   Genes: DMFJNH_19610

aminopropanol phosphate biosynthesis II
1. L-2-amino-3-oxobutanoate decarboxylation (spontaneous)
   H+ + L-2-Amino-acetoacetate => CO2 + Aminoacetone  (cytosol)

L-lysine degradation VII
1. RXN-8243
   H2O2 + 2-Oxo-6-aminocaproate => H2O + CO2 + 5-Aminopentanoate  (cytosol)

coenzyme M biosynthesis I
1. sulfomethyl thiazolidine synthase
   Sulfoacetaldehyde + L-Cysteine => 2-(sulfomethyl)thiazolidine-4-carboxylic acid + H2O  (cytosol)
2. coenzyme M synthase
   sulfoethylcysteine + H2O => NH3 + Pyruvate + CoM  (cytosol)